A KEGG organism pathway
Organism: Micromonospora carbonacea (Prokaryotes > Bacteria > Actinomycetota > Micromonospora) (part 5 of 9)
The steps and any description are KEGG's general ones. This genome's genes are matched to them by orthology.

Reaction sequence 75 (genes listed for only part of it):
4) D-glycero-beta-D-manno-Heptose 1-phosphate <=> ADP-D-glycero-beta-D-manno-heptose. ATP + D-glycero-beta-D-manno-Heptose 1-phosphate <=> Diphosphate + ADP-D-glycero-beta-D-manno-heptose (R05644, EC 2.7.7.70). Catalysed by D-beta-D-heptose 7-phosphate kinase / D-beta-D-heptose 1-phosphate adenosyltransferase: rfaE2, HXZ27_11540.
5) ADP-D-glycero-beta-D-manno-heptose <=> ADP-L-glycero-beta-D-manno-heptose. Reaction R05176. No gene is listed for this step.

Reaction sequence 76 (genes listed for only part of it):
1) Tetrahydrofolate <=> 5,10-Methylenetetrahydrofolate. 5,10-Methylenetetrahydrofolate + Glycine + H2O <=> Tetrahydrofolate + L-Serine (R00945, EC 2.1.2.1). Catalysed by glycine hydroxymethyltransferase: HXZ27_18290.
2) 5,10-Methylenetetrahydrofolate <=> 5,10-Methenyltetrahydrofolate. 5,10-Methylenetetrahydrofolate + NADP+ <=> 5,10-Methenyltetrahydrofolate + NADPH (R01220, EC 1.5.1.5). Catalysed by methylenetetrahydrofolate dehydrogenase (NADP+) / methenyltetrahydrofolate cyclohydrolase: HXZ27_19605, HXZ27_26965.
3) 5,10-Methenyltetrahydrofolate <=> 10-Formyltetrahydrofolate. 5,10-Methenyltetrahydrofolate + H2O <=> 10-Formyltetrahydrofolate + H+ (R01655, EC 3.5.4.9). Catalysed by methylenetetrahydrofolate dehydrogenase (NADP+) / methenyltetrahydrofolate cyclohydrolase: HXZ27_19605, HXZ27_26965.
4) 10-Formyltetrahydrofolate <=> Tetrahydrofolate. Reaction R00943. No gene is listed for this step.

Reaction sequence 77 (genes listed for only part of it):
1) L-Histidine <=> Urocanate. L-Histidine <=> Urocanate + Ammonia (R01168, EC 4.3.1.3). Catalysed by histidine ammonia-lyase: hutH (HXZ27_07150).
2) Urocanate <=> 4-Imidazolone-5-propanoate. 4-Imidazolone-5-propanoate <=> Urocanate + H2O (R02914, EC 4.2.1.49). Catalysed by urocanate hydratase: HXZ27_07170.
3) 4-Imidazolone-5-propanoate <=> N-Formimino-L-glutamate. 4-Imidazolone-5-propanoate + H2O <=> N-Formimino-L-glutamate (R02288, EC 3.5.2.7). Catalysed by imidazolonepropionase: HXZ27_07155.
4) N-Formimino-L-glutamate <=> N-Formyl-L-glutamate. Reaction R02286. No gene is listed for this step.
5) N-Formyl-L-glutamate <=> L-Glutamate. Reaction R00525. No gene is listed for this step.

Reaction sequence 78 (genes listed for only part of it):
1) Sulfate <=> Adenylyl sulfate. ATP + Sulfate <=> Diphosphate + Adenylyl sulfate (R00529, EC 2.7.7.4). Catalysed by sulfate adenylyltransferase subunit 1: cysN (HXZ27_04710), HXZ27_13580; sulfate adenylyltransferase subunit 2: cysD (HXZ27_04705), cysD (HXZ27_13585); sulfate adenylyltransferase: cysC (HXZ27_26935).
2) Adenylyl sulfate <=> 3'-Phosphoadenylyl sulfate. Reaction R00509. No gene is listed for this step.
3) 3'-Phosphoadenylyl sulfate <=> Sulfite. Thioredoxin + 3'-Phosphoadenylyl sulfate <=> Thioredoxin disulfide + Sulfite + Adenosine 3',5'-bisphosphate (R02021, EC 1.8.4.8). Catalysed by phosphoadenosine phosphosulfate reductase: HXZ27_26325.
4) Sulfite <=> Hydrogen sulfide. Hydrogen sulfide + 6 Oxidized ferredoxin + 3 H2O <=> Sulfite + 6 Reduced ferredoxin + 6 H+ (R00859, EC 1.8.7.1). Catalysed by sulfite reductase (ferredoxin): HXZ27_26335.

Reaction sequence 79 (genes listed for only part of it):
1) Pyruvate <=> (R)-2-Methylmalate. Reaction R07399. No gene is listed for this step.
2) (R)-2-Methylmalate <=> 2-Methylmaleate. (R)-2-Methylmalate <=> 2-Methylmaleate + H2O (R03896, EC 4.2.1.35). Catalysed by 3-isopropylmalate/(R)-2-methylmalate dehydratase large subunit: leuC; 3-isopropylmalate/(R)-2-methylmalate dehydratase small subunit: leuD.
3) 2-Methylmaleate <=> D-erythro-3-Methylmalate. 2-Methylmaleate + H2O <=> D-erythro-3-Methylmalate (R03898, EC 4.2.1.35). Catalysed by 3-isopropylmalate/(R)-2-methylmalate dehydratase large subunit: leuC; 3-isopropylmalate/(R)-2-methylmalate dehydratase small subunit: leuD.
4) D-erythro-3-Methylmalate <=> 2-Oxobutanoate. 2-Oxobutanoate + CO2 + NADH + H+ <=> D-erythro-3-Methylmalate + NAD+ (R00994, EC 1.1.1.85). Catalysed by 3-isopropylmalate dehydrogenase: HXZ27_07755.

Reaction sequence 80 (genes listed for only part of it):
1) dTDP-4-oxo-6-deoxy-D-glucose <=> dTDP-3,4-dioxo-2,6-dideoxy-D-glucose. dTDP-4-oxo-6-deoxy-D-glucose <=> dTDP-3,4-dioxo-2,6-dideoxy-D-glucose + H2O (R05518, EC 4.2.1.159). Catalysed by dTDP-4-dehydro-6-deoxy-alpha-D-glucopyranose 2,3-dehydratase: evdS9 (HXZ27_04100).
2) dTDP-3,4-dioxo-2,6-dideoxy-D-glucose <=> dTDP-4-oxo-2,6-dideoxy-D-allose. dTDP-3,4-dioxo-2,6-dideoxy-D-glucose + NADPH + H+ <=> dTDP-4-oxo-2,6-dideoxy-D-allose + NADP+ (R11051, EC 1.1.1.-). Catalysed by NDP-hexose C3-ketoreductase / dTDP-4-oxo-2-deoxy-alpha-D-pentos-2-ene 2,3-reductase: HXZ27_02715.
3) dTDP-4-oxo-2,6-dideoxy-D-allose <=> dTDP-3-methyl-4-oxo-2,6-dideoxy-D-glucose. Reaction R08933. No gene is listed for this step.
4) dTDP-3-methyl-4-oxo-2,6-dideoxy-D-glucose <=> dTDP-3-methyl-4-oxo-2,6-dideoxy-L-allose (R08934, EC 5.1.3.-). Catalysed by 5-epimerase: evdS13 (HXZ27_04133).
5) dTDP-3-methyl-4-oxo-2,6-dideoxy-L-allose <=> dTDP-L-mycarose. Reaction R06436. No gene is listed for this step.

Reaction sequence 81 (genes listed for only part of it):
1) D-Glucose 1-phosphate <=> dTDP-glucose. dTTP + D-Glucose 1-phosphate <=> Diphosphate + dTDP-glucose (R02328, EC 2.7.7.24). Catalysed by glucose-1-phosphate thymidylyltransferase: evdS4 (HXZ27_04040).
2) dTDP-glucose <=> dTDP-4-oxo-6-deoxy-D-glucose. dTDP-glucose <=> dTDP-4-oxo-6-deoxy-D-glucose + H2O (R06513, EC 4.2.1.46). Catalysed by dTDP-glucose 4,6-dehydratase: evdS5 (HXZ27_04045), rfbB (HXZ27_10245), rfbB (HXZ27_11165), HXZ27_31230.
3) dTDP-4-oxo-6-deoxy-D-glucose <=> dTDP-4-dehydro-beta-L-rhamnose. Reaction R06514. No gene is listed for this step.
4) dTDP-4-dehydro-beta-L-rhamnose <=> dTDP-L-rhamnose. dTDP-L-rhamnose + NADP+ <=> dTDP-4-dehydro-beta-L-rhamnose + NADPH + H+ (R02777, EC 1.1.1.133). Catalysed by dTDP-4-dehydrorhamnose reductase: HXZ27_20690.

Reaction sequence 82 (genes listed for only part of it):
1) dTDP-4-oxo-6-deoxy-D-glucose <=> dTDP-3,4-dioxo-2,6-dideoxy-D-glucose. Reaction R05518 (evdS9), as in step 1 of reaction sequence 80.
2) dTDP-3,4-dioxo-2,6-dideoxy-D-glucose <=> dTDP-3-amino-2,3,6-trideoxy-4-keto-D-glucose. dTDP-3,4-dioxo-2,6-dideoxy-D-glucose + L-Glutamate <=> dTDP-3-amino-2,3,6-trideoxy-4-keto-D-glucose + 2-Oxoglutarate (R06631, EC 2.6.1.-). Catalysed by dTDP-3-amino-2,3,6-trideoxy-4-keto-D-glucose/dTDP-3-amino-3,4,6-trideoxy-alpha-D-glucose/dTDP-2,6-dideoxy-D-kanosamine transaminase: evdS12.
3) dTDP-3-amino-2,3,6-trideoxy-4-keto-D-glucose <=> dTDP-3-N,N-dimethylamino-2,3,6-trideoxy-4-keto-D-glucose. Reaction R11045. No gene is listed for this step.
4) dTDP-3-N,N-dimethylamino-2,3,6-trideoxy-4-keto-D-glucose <=> dTDP-3-N,N-dimethylamino-4-oxo-2,3,6-trideoxy-L-allose (R11046, EC 5.1.3.-). Catalysed by 5-epimerase: evdS13.
5) dTDP-3-N,N-dimethylamino-4-oxo-2,3,6-trideoxy-L-allose <=> dTDP-L-megosamine. Reaction R11047. No gene is listed for this step.

Reaction sequence 83 (genes listed for only part of it):
1) 5-(2-Hydroxyethyl)-4-methylthiazole <=> 4-Methyl-5-(2-phosphooxyethyl)thiazole. Reaction R04448. No gene is listed for this step.
2) New starting compound: 4-Amino-5-hydroxymethyl-2-methylpyrimidine <=> 4-Amino-2-methyl-5-(phosphooxymethyl)pyrimidine. ATP + 4-Amino-5-hydroxymethyl-2-methylpyrimidine <=> ADP + 4-Amino-2-methyl-5-(phosphooxymethyl)pyrimidine (R03471, EC 2.7.1.49). Catalysed by hydroxymethylpyrimidine/phosphomethylpyrimidine kinase: thiD.
3) 4-Amino-2-methyl-5-(phosphooxymethyl)pyrimidine <=> 4-Amino-5-hydroxymethyl-2-methylpyrimidine diphosphate. Reaction R04509 (thiD), as in step 7 of reaction sequence 60.
4) 4-Amino-5-hydroxymethyl-2-methylpyrimidine diphosphate + 4-Methyl-5-(2-phosphooxyethyl)thiazole <=> Thiamin monophosphate. 4-Amino-5-hydroxymethyl-2-methylpyrimidine diphosphate + 4-Methyl-5-(2-phosphooxyethyl)thiazole <=> Diphosphate + Thiamin monophosphate (R03223, EC 2.5.1.3). Catalysed by thiamine-phosphate pyrophosphorylase: HXZ27_27455.

Reaction sequence 84 (genes listed for only part of it):
1) 3-Phospho-D-glycerate <=> 3-Phosphonooxypyruvate. 3-Phospho-D-glycerate + NAD+ <=> 3-Phosphonooxypyruvate + NADH + H+ (R01513, EC 1.1.1.95). Catalysed by D-3-phosphoglycerate dehydrogenase / 2-oxoglutarate reductase: HXZ27_07740, HXZ27_16345.
2) 3-Phosphonooxypyruvate <=> O-Phospho-L-serine. O-Phospho-L-serine + 2-Oxoglutarate <=> 3-Phosphonooxypyruvate + L-Glutamate (R04173, EC 2.6.1.52). Catalysed by phosphoserine aminotransferase: HXZ27_02725.
3) O-Phospho-L-serine <=> L-Serine. Reaction R00582. No gene is listed for this step.

Reaction sequence 85 (genes listed for only part of it):
1) L-Arginine <=> Agmatine. Reaction R00566. No gene is listed for this step.
2) Agmatine <=> Putrescine. Reaction R01157. No gene is listed for this step.
3) New starting compound: S-Adenosyl-L-methionine <=> S-Adenosylmethioninamine. S-Adenosyl-L-methionine + H+ <=> S-Adenosylmethioninamine + CO2 (R00178, EC 4.1.1.50). Catalysed by S-adenosylmethionine decarboxylase: HXZ27_06345.
4) S-Adenosylmethioninamine + Putrescine <=> Spermidine. S-Adenosylmethioninamine + Putrescine <=> 5'-Methylthioadenosine + Spermidine (R01920, EC 2.5.1.16). Catalysed by spermidine synthase: HXZ27_00630.

Reaction sequence 86 (genes listed for only part of it):
1) Triacylglycerol <=> 1,2-Diacyl-sn-glycerol. Triacylglycerol + H2O <=> 1,2-Diacyl-sn-glycerol + Fatty acid (R02250, EC 3.1.1.3). Catalysed by triacylglycerol lipase: HXZ27_22310.
2) 1,2-Diacyl-sn-glycerol <=> 1-Acylglycerol. 1,2-Diacyl-sn-glycerol + H2O <=> 1-Acylglycerol + Fatty acid (R02687, EC 3.1.1.3). Catalysed by triacylglycerol lipase: HXZ27_22310.
3) 1-Acylglycerol <=> Glycerol. Reaction R01351. No gene is listed for this step.

Reaction sequence 87:
1) Nitrate <=> Nitrite. Nitrite + Acceptor + H2O <=> Nitrate + Reduced acceptor (R00798, EC 1.7.99.-). Catalysed by assimilatory nitrate reductase electron transfer subunit: HXZ27_27345; assimilatory nitrate reductase catalytic subunit: HXZ27_27340.
2) Nitrite <=> Ammonia. Ammonia + 3 NAD+ + 2 H2O <=> Nitrite + 3 NADH + 3 H+ (R00787, EC 1.7.1.15). Catalysed by nitrite reductase (NADH) large subunit: nirB (HXZ27_27350); nitrite reductase (NADH) small subunit: nirD (HXZ27_27355).

Reaction sequence 88 (genes listed for only part of it):
1) GMP <=> Guanosine. GMP + H2O <=> Guanosine + Orthophosphate (R01227, EC 3.1.3.5). Catalysed by 5'-nucleotidase: HXZ27_27030; 5'-nucleotidase: HXZ27_21565.
2) Guanosine <=> Guanine. Guanosine + Orthophosphate <=> Guanine + alpha-D-Ribose 1-phosphate (R02147, EC 2.4.2.1). Catalysed by purine-nucleoside phosphorylase: deoD.
3) Guanine <=> Xanthine. Reaction R01676. No gene is listed for this step.
4) Xanthine <=> Urate. Reaction R02103 or R02107. No gene is listed for this step.

Reaction sequence 89 (genes listed for only part of it):
1) UDP-glucose <=> UDP-glucuronate. UDP-glucose + H2O + 2 NAD+ <=> UDP-glucuronate + 2 NADH + 2 H+ (R00286, EC 1.1.1.22). Catalysed by UDPglucose 6-dehydrogenase: HXZ27_05640.
2) UDP-glucuronate <=> UDP-D-xylose. UDP-glucuronate <=> UDP-D-xylose + CO2 (R01384, EC 4.1.1.35). Catalysed by UDP-glucuronate decarboxylase: HXZ27_03430.
3) UDP-D-xylose <=> UDP-L-arabinose. Reaction R01473. No gene is listed for this step.

Reaction sequence 90 (genes listed for only part of it):
1) 1,6-Anhydro-N-acetyl-beta-muramate <=> N-Acetylmuramic acid 6-phosphate. ATP + 1,6-Anhydro-N-acetyl-beta-muramate + H2O <=> ADP + N-Acetylmuramic acid 6-phosphate (R12755, EC 2.7.1.170). Catalysed by anhydro-N-acetylmuramic acid kinase: HXZ27_09305.
2) N-Acetylmuramic acid 6-phosphate <=> N-Acetylmuramate. Reaction R11785. No gene is listed for this step.
3) N-Acetylmuramate <=> N-Acetylmuramic acid alpha-1-phosphate. Reaction R11024. No gene is listed for this step.
4) N-Acetylmuramic acid alpha-1-phosphate <=> UDP-N-acetylmuramate. N-Acetylmuramic acid alpha-1-phosphate + UTP <=> UDP-N-acetylmuramate + Diphosphate (R11025, EC 2.7.7.99). Catalysed by N-acetyl-alpha-D-muramate 1-phosphate uridylyltransferase: HXZ27_23070.

Reaction sequence 91 (genes listed for only part of it):
1) Lycopene <=> gamma-Carotene (R05341, EC 5.5.1.19). Catalysed by lycopene beta-cyclase: HXZ27_19325.
2) gamma-Carotene <=> beta-Carotene (R03824, EC 5.5.1.19). Catalysed by lycopene beta-cyclase: HXZ27_19325.
3) beta-Carotene => beta-Cryptoxanthin. Reaction R07558. No gene is listed for this step.
4) beta-Cryptoxanthin => Zeaxanthin. Reaction R07559. No gene is listed for this step.

Further reactions:
- Acetoacetyl-[acp] <=> (3R)-3-Hydroxybutanoyl-[acyl-carrier protein]. (3R)-3-Hydroxybutanoyl-[acyl-carrier protein] + NADP+ <=> Acetoacetyl-[acp] + NADPH + H+ (R04533, EC 1.1.1.100). Catalysed by 3-oxoacyl-[acyl-carrier protein] reductase: HXZ27_00790, HXZ27_04330, HXZ27_10175, HXZ27_10800, HXZ27_12500, HXZ27_13450, HXZ27_14050, HXZ27_16030, HXZ27_21800, HXZ27_24585, fabG (HXZ27_26055).
- But-2-enoyl-[acyl-carrier protein] <=> Butyryl-[acp]. Butyryl-[acp] + NADP+ <=> But-2-enoyl-[acyl-carrier protein] + NADPH + H+ (R04430, EC 1.3.1.104). Catalysed by enoyl-[acyl-carrier protein] reductase III: HXZ27_30090.
- Butyryl-[acp] + Malonyl-[acyl-carrier protein] <=> 3-Oxohexanoyl-[acp]. Butyryl-[acp] + Malonyl-[acyl-carrier protein] <=> 3-Oxohexanoyl-[acp] + CO2 + Acyl-carrier protein (R04952, EC 2.3.1.179). Catalysed by 3-oxoacyl-[acyl-carrier-protein] synthase II: HXZ27_13425, HXZ27_13430, HXZ27_18190, HXZ27_18205, fabF, HXZ27_30050.
- 3-Oxohexanoyl-[acp] <=> (3R)-3-Hydroxyhexanoyl-[acyl-carrier protein]. (3R)-3-Hydroxyhexanoyl-[acyl-carrier protein] + NADP+ <=> 3-Oxohexanoyl-[acp] + NADPH + H+ (R04953, EC 1.1.1.100). Catalysed by 3-oxoacyl-[acyl-carrier protein] reductase: HXZ27_00790, HXZ27_04330, HXZ27_10175, HXZ27_10800, HXZ27_12500, HXZ27_13450, HXZ27_14050, HXZ27_16030, HXZ27_21800, HXZ27_24585, fabG.
- trans-Hex-2-enoyl-[acp] <=> Hexanoyl-[acp]. Hexanoyl-[acp] + NADP+ <=> trans-Hex-2-enoyl-[acp] + NADPH + H+ (R04956, EC 1.3.1.104). Catalysed by enoyl-[acyl-carrier protein] reductase III: HXZ27_30090.
- Hexanoyl-[acp] + Malonyl-[acyl-carrier protein] <=> 3-Oxooctanoyl-[acp]. Hexanoyl-[acp] + Malonyl-[acyl-carrier protein] <=> 3-Oxooctanoyl-[acp] + CO2 + Acyl-carrier protein (R04957, EC 2.3.1.179). Catalysed by 3-oxoacyl-[acyl-carrier-protein] synthase II: HXZ27_13425, HXZ27_13430, HXZ27_18190, HXZ27_18205, fabF, HXZ27_30050.
- 3-Oxooctanoyl-[acp] <=> (3R)-3-Hydroxyoctanoyl-[acyl-carrier protein]. (3R)-3-Hydroxyoctanoyl-[acyl-carrier protein] + NADP+ <=> 3-Oxooctanoyl-[acp] + NADPH + H+ (R04536, EC 1.1.1.100). Catalysed by 3-oxoacyl-[acyl-carrier protein] reductase: HXZ27_00790, HXZ27_04330, HXZ27_10175, HXZ27_10800, HXZ27_12500, HXZ27_13450, HXZ27_14050, HXZ27_16030, HXZ27_21800, HXZ27_24585, fabG.
- trans-Oct-2-enoyl-[acp] <=> Octanoyl-[acp]. Octanoyl-[acp] + NADP+ <=> trans-Oct-2-enoyl-[acp] + NADPH + H+ (R04959, EC 1.3.1.104). Catalysed by enoyl-[acyl-carrier protein] reductase III: HXZ27_30090.
- Octanoyl-[acp] + Malonyl-[acyl-carrier protein] <=> 3-Oxodecanoyl-[acp]. Octanoyl-[acp] + Malonyl-[acyl-carrier protein] <=> 3-Oxodecanoyl-[acp] + CO2 + Acyl-carrier protein (R04960, EC 2.3.1.179). Catalysed by 3-oxoacyl-[acyl-carrier-protein] synthase II: HXZ27_13425, HXZ27_13430, HXZ27_18190, HXZ27_18205, fabF, HXZ27_30050.
- 3-Oxodecanoyl-[acp] <=> (3R)-3-Hydroxydecanoyl-[acyl-carrier protein]. (3R)-3-Hydroxydecanoyl-[acyl-carrier protein] + NADP+ <=> 3-Oxodecanoyl-[acp] + NADPH (R04534, EC 1.1.1.100). Catalysed by 3-oxoacyl-[acyl-carrier protein] reductase: HXZ27_00790, HXZ27_04330, HXZ27_10175, HXZ27_10800, HXZ27_12500, HXZ27_13450, HXZ27_14050, HXZ27_16030, HXZ27_21800, HXZ27_24585, fabG.
- trans-Dec-2-enoyl-[acp] <=> Decanoyl-[acp]. Decanoyl-[acp] + NADP+ <=> trans-Dec-2-enoyl-[acp] + NADPH + H+ (R04962, EC 1.3.1.104). Catalysed by enoyl-[acyl-carrier protein] reductase III: HXZ27_30090.
- Decanoyl-[acp] + Malonyl-[acyl-carrier protein] <=> 3-Oxododecanoyl-[acp]. Decanoyl-[acp] + Malonyl-[acyl-carrier protein] <=> 3-Oxododecanoyl-[acp] + CO2 + Acyl-carrier protein (R04963, EC 2.3.1.179). Catalysed by 3-oxoacyl-[acyl-carrier-protein] synthase II: HXZ27_13425, HXZ27_13430, HXZ27_18190, HXZ27_18205, fabF, HXZ27_30050.
- 3-Oxododecanoyl-[acp] <=> (3R)-3-Hydroxydodecanoyl-[acyl-carrier protein]. (3R)-3-Hydroxydodecanoyl-[acyl-carrier protein] + NADP+ <=> 3-Oxododecanoyl-[acp] + NADPH + H+ (R04964, EC 1.1.1.100). Catalysed by 3-oxoacyl-[acyl-carrier protein] reductase: HXZ27_00790, HXZ27_04330, HXZ27_10175, HXZ27_10800, HXZ27_12500, HXZ27_13450, HXZ27_14050, HXZ27_16030, HXZ27_21800, HXZ27_24585, fabG.
- trans-Dodec-2-enoyl-[acp] <=> Dodecanoyl-[acyl-carrier protein]. Dodecanoyl-[acyl-carrier protein] + NADP+ <=> trans-Dodec-2-enoyl-[acp] + NADPH + H+ (R04725, EC 1.3.1.104). Catalysed by enoyl-[acyl-carrier protein] reductase III: HXZ27_30090.
- Dodecanoyl-[acyl-carrier protein] + Malonyl-[acyl-carrier protein] <=> 3-Oxotetradecanoyl-[acp]. Dodecanoyl-[acyl-carrier protein] + Malonyl-[acyl-carrier protein] <=> 3-Oxotetradecanoyl-[acp] + CO2 + Acyl-carrier protein (R04726, EC 2.3.1.179). Catalysed by 3-oxoacyl-[acyl-carrier-protein] synthase II: HXZ27_13425, HXZ27_13430, HXZ27_18190, HXZ27_18205, fabF, HXZ27_30050.
- 3-Oxotetradecanoyl-[acp] <=> (3R)-3-Hydroxytetradecanoyl-[acyl-carrier protein]. (3R)-3-Hydroxytetradecanoyl-[acyl-carrier protein] + NADP+ <=> 3-Oxotetradecanoyl-[acp] + NADPH + H+ (R04566, EC 1.1.1.100). Catalysed by 3-oxoacyl-[acyl-carrier protein] reductase: HXZ27_00790, HXZ27_04330, HXZ27_10175, HXZ27_10800, HXZ27_12500, HXZ27_13450, HXZ27_14050, HXZ27_16030, HXZ27_21800, HXZ27_24585, fabG.
- trans-Tetradec-2-enoyl-[acp] <=> Tetradecanoyl-[acp]. Tetradecanoyl-[acp] + NADP+ <=> trans-Tetradec-2-enoyl-[acp] + NADPH + H+ (R04967, EC 1.3.1.104). Catalysed by enoyl-[acyl-carrier protein] reductase III: HXZ27_30090.
- Tetradecanoyl-[acp] + Malonyl-[acyl-carrier protein] <=> 3-Oxohexadecanoyl-[acp]. Tetradecanoyl-[acp] + Malonyl-[acyl-carrier protein] <=> 3-Oxohexadecanoyl-[acp] + CO2 + Acyl-carrier protein (R04968, EC 2.3.1.179). Catalysed by 3-oxoacyl-[acyl-carrier-protein] synthase II: HXZ27_13425, HXZ27_13430, HXZ27_18190, HXZ27_18205, fabF, HXZ27_30050.
- 3-Oxohexadecanoyl-[acp] <=> (3R)-3-Hydroxypalmitoyl-[acyl-carrier protein]. (3R)-3-Hydroxypalmitoyl-[acyl-carrier protein] + NADP+ <=> 3-Oxohexadecanoyl-[acp] + NADPH + H+ (R04543, EC 1.1.1.100). Catalysed by 3-oxoacyl-[acyl-carrier protein] reductase: HXZ27_00790, HXZ27_04330, HXZ27_10175, HXZ27_10800, HXZ27_12500, HXZ27_13450, HXZ27_14050, HXZ27_16030, HXZ27_21800, HXZ27_24585, fabG.
- trans-Hexadec-2-enoyl-[acp] <=> Hexadecanoyl-[acp]. Hexadecanoyl-[acp] + NADP+ <=> trans-Hexadec-2-enoyl-[acp] + NADPH + H+ (R04970, EC 1.3.1.104). Catalysed by enoyl-[acyl-carrier protein] reductase III: HXZ27_30090.
- 3-Oxopropanoate <=> 3-Hydroxypropanoate. 3-Hydroxypropanoate + NADP+ <=> 3-Oxopropanoate + NADPH + H+ (R09289, EC 1.1.1.-). Catalysed by 3-hydroxypropanoate dehydrogenase: HXZ27_19595.
- 3-Hydroxypropionyl-CoA <=> Propenoyl-CoA. 3-Hydroxypropionyl-CoA <=> Propenoyl-CoA + H2O (R03045, EC 4.2.1.17). Catalysed by enoyl-CoA hydratase: HXZ27_07410.
- Propanoyl-CoA <=> (S)-Methylmalonyl-CoA. ATP + Propanoyl-CoA + HCO3- <=> ADP + Orthophosphate + (S)-Methylmalonyl-CoA (R01859, EC 6.4.1.3). Catalysed by acetyl-CoA/propionyl-CoA/long-chain acyl-CoA carboxylase, biotin carboxylase, biotin carboxyl carrier protein: HXZ27_05020; propionyl-CoA/long-chain acyl-CoA carboxylase carboxyl transferase subunit: HXZ27_05100.
- (S)-Methylmalonyl-CoA <=> (R)-Methylmalonyl-CoA. (R)-Methylmalonyl-CoA <=> (S)-Methylmalonyl-CoA (R02765, EC 5.1.99.1). Catalysed by methylmalonyl-CoA/ethylmalonyl-CoA epimerase: mce (HXZ27_25715).
- (R)-Methylmalonyl-CoA <=> Succinyl-CoA (R00833, EC 5.4.99.2). Catalysed by methylmalonyl-CoA mutase, N-terminal domain: HXZ27_04935.
- Long-chain trans-2-enoyl-[acyl-carrier protein] => Long-chain acyl-[acyl-carrier protein]. Long-chain acyl-[acyl-carrier protein] + NAD+ <=> Long-chain trans-2-enoyl-[acyl-carrier protein] + NADH + H+ (R13261, EC 1.3.1.118). Catalysed by meromycolic acid enoyl-[acyl-carrier protein] reductase: fabI (HXZ27_21575), HXZ27_30105.
- Very-long-chain trans-2-enoyl-[acyl-carrier protein] => Very-long-chain acyl-[acyl-carrier protein]. Very-long-chain acyl-[acyl-carrier protein] + NAD+ <=> Very-long-chain trans-2-enoyl-[acyl-carrier protein] + NADH + H+ (R13265, EC 1.3.1.118). Catalysed by meromycolic acid enoyl-[acyl-carrier protein] reductase: fabI, HXZ27_30105.
- Ultra-long-chain mono-unsaturated trans-2-enoyl-[acyl-carrier protein] <=> Ultra-long-chain mono-unsaturated acyl-[acyl-carrier protein]. Ultra-long-chain mono-unsaturated acyl-[acyl-carrier protein] + NAD+ <=> Ultra-long-chain mono-unsaturated trans-2-enoyl-[acyl-carrier protein] + NADH + H+ (R13269, EC 1.3.1.118). Catalysed by meromycolic acid enoyl-[acyl-carrier protein] reductase: fabI, HXZ27_30105.
- Ultra-long-chain di-unsaturated trans-2-enoyl-[acyl-carrier protein] <=> Ultra-long-chain di-unsaturated acyl-[acyl-carrier protein]. Ultra-long-chain di-unsaturated acyl-[acyl-carrier protein] + NAD+ <=> Ultra-long-chain di-unsaturated trans-2-enoyl-[acyl-carrier protein] + NADH + H+ (R13273, EC 1.3.1.118). Catalysed by meromycolic acid enoyl-[acyl-carrier protein] reductase: fabI, HXZ27_30105.
- 3-Oxo-OPC8-CoA <=> OPC6-CoA. OPC6-CoA + Acetyl-CoA <=> CoA + 3-Oxo-OPC8-CoA (R07891, EC 2.3.1.16). Catalysed by acetyl-CoA acyltransferase: HXZ27_09385, HXZ27_30830.
- 3-Oxo-OPC6-CoA <=> OPC4-CoA. OPC4-CoA + Acetyl-CoA <=> CoA + 3-Oxo-OPC6-CoA (R07895, EC 2.3.1.16). Catalysed by acetyl-CoA acyltransferase: HXZ27_09385, HXZ27_30830.
- 3-Oxo-OPC4-CoA <=> (+)-7-Isojasmonic acid CoA. (+)-7-Isojasmonic acid CoA + Acetyl-CoA <=> CoA + 3-Oxo-OPC4-CoA (R07899, EC 2.3.1.16). Catalysed by acetyl-CoA acyltransferase: HXZ27_09385, HXZ27_30830.
- L-Tyrosine <=> 4-Coumarate. L-Tyrosine <=> 4-Coumarate + Ammonia (R00737, EC 4.3.1.23). Catalysed by tyrosine ammonia-lyase: HXZ27_13975.
- (2S)-Ethylmalonyl-CoA <=> (2R)-Ethylmalonyl-CoA (R09979, EC 5.1.99.1). Catalysed by methylmalonyl-CoA/ethylmalonyl-CoA epimerase: mce.
- (2R)-Ethylmalonyl-CoA <=> (2S)-Methylsuccinyl-CoA (R09292, EC 5.4.99.63). Catalysed by ethylmalonyl-CoA mutase: HXZ27_25790.
- 2-Oxoglutarate <=> L-Glutamate. L-Glutamate + NADP+ + H2O <=> 2-Oxoglutarate + Ammonia + NADPH + H+ (R00248, EC 1.4.1.13). Catalysed by glutamate synthase (NADPH) large chain: gltB (HXZ27_22400); glutamate synthase (NADPH) small chain: HXZ27_22395.
- L-Glutamate <=> L-threo-3-Methylaspartate. L-threo-3-Methylaspartate <=> L-Glutamate (R00262, EC 5.4.99.1). Catalysed by methylaspartate mutase sigma subunit: HXZ27_06660; methylaspartate mutase epsilon subunit: HXZ27_06655.
- D-Erythrose 4-phosphate + Glycerone phosphate <=> Sedoheptulose 1,7-bisphosphate. Sedoheptulose 1,7-bisphosphate <=> Glycerone phosphate + D-Erythrose 4-phosphate (R01829, EC 4.1.2.13). Catalysed by fructose-bisphosphate aldolase, class II: fbaA, HXZ27_10135; fructose-bisphosphate aldolase, class I: HXZ27_13400.
- 5'-Methylthioadenosine <=> 5-Methylthio-D-ribose. 5'-Methylthioadenosine + H2O <=> Adenine + 5-Methylthio-D-ribose (R01401, EC 3.2.2.9). Catalysed by adenosylhomocysteine nucleosidase: HXZ27_05610.
- 5'-Methylthioadenosine <=> S-Methyl-5-thio-D-ribose 1-phosphate. 5'-Methylthioadenosine + Orthophosphate <=> Adenine + S-Methyl-5-thio-D-ribose 1-phosphate (R01402, EC 2.4.2.28). Catalysed by 5'-methylthioadenosine phosphorylase: HXZ27_06625.
- trans-Anhydromevalonate 5-phosphate <=> Isopentenyl phosphate. trans-Anhydromevalonate 5-phosphate <=> Isopentenyl phosphate + CO2 (R12895, EC 4.1.1.126). Catalysed by flavin prenyltransferase: HXZ27_01740.
- Chorismate <=> 2-Amino-2-deoxyisochorismate. 2-Amino-2-deoxyisochorismate + L-Glutamate <=> Chorismate + L-Glutamine (R08956, EC 2.6.1.86). Catalysed by 2-amino-4-deoxychorismate synthase: HXZ27_21235.
- (5S,6S)-6-Amino-5-hydroxycyclohexa-1,3-diene-1-carboxylate <=> (1R,6S)-6-Amino-5-oxocyclohex-2-ene-1-carboxylate (R09707, EC 5.3.3.17). Catalysed by trans-2,3-dihydro-3-hydroxyanthranilate isomerase: HXZ27_04295.
- Dolichyl phosphate D-mannose + [Protein]-L-serine <=> (Man)1 (Ser/Thr)1. Dolichyl phosphate D-mannose + [Protein]-L-serine <=> Dolichyl phosphate + G13027 (R07620, EC 2.4.1.109). Catalysed by dolichyl-phosphate-mannose-protein mannosyltransferase: HXZ27_04600.
- CTP + D-Ribitol 5-phosphate <=> CDP-ribitol. CTP + D-Ribitol 5-phosphate <=> Diphosphate + CDP-ribitol (R02921, EC 2.7.7.40). Catalysed by ribitol-5-phosphate 2-dehydrogenase (NADP+) / D-ribitol-5-phosphate cytidylyltransferase: HXZ27_10760.
- 5-Aminopentanoate <=> 5-Oxopentanoate. 5-Aminopentanoate + 2-Oxoglutarate <=> 5-Oxopentanoate + L-Glutamate (R02274, EC 2.6.1.48). Catalysed by 4-aminobutyrate aminotransferase / (S)-3-amino-2-methylpropionate transaminase / 5-aminovalerate transaminase: gabT.
- 5-Oxopentanoate <=> Glutarate. 5-Oxopentanoate + NAD+ + H2O <=> Glutarate + NADH + H+ (R02401, EC 1.2.1.20). Catalysed by succinate-semialdehyde dehydrogenase / glutarate-semialdehyde dehydrogenase: HXZ27_11290, HXZ27_12300, HXZ27_16530, HXZ27_20940, HXZ27_25760.
- (S)-2-Hydroxyglutarate <=> 2-Oxoglutarate. (S)-2-Hydroxyglutarate + Quinone <=> 2-Oxoglutarate + Hydroquinone (R12217, EC 1.1.5.13). Catalysed by (S)-2-hydroxyglutarate dehydrogenase: lhgO (HXZ27_10780).
- Glutaryl-CoA <=> Crotonoyl-CoA. Glutaryl-CoA + Electron-transferring flavoprotein <=> Crotonoyl-CoA + Reduced electron-transferring flavoprotein + CO2 (R02488, EC 1.3.8.6). Catalysed by glutaryl-CoA dehydrogenase: HXZ27_02760, HXZ27_12325.
- 1,4-Dihydroxy-2-naphthoyl-CoA <=> 1,4-Dihydroxy-2-naphthoate. 1,4-Dihydroxy-2-naphthoyl-CoA + H2O <=> 1,4-Dihydroxy-2-naphthoate + CoA (R07262, EC 3.1.2.28). Catalysed by 1,4-dihydroxy-2-naphthoyl-CoA hydrolase: HXZ27_20160.
- L-2-Aminoadipate <=> 2-Oxoadipate. L-2-Aminoadipate + 2-Oxoglutarate <=> 2-Oxoadipate + L-Glutamate (R01939, EC 2.6.1.39). Catalysed by 2-aminoadipate transaminase: HXZ27_30860, HXZ27_31705.
- D-Glycerate <=> 2-Phospho-D-glycerate. D-Glycerate + ATP <=> 2-Phospho-D-glycerate + ADP (R08572, EC 2.7.1.165). Catalysed by glycerate 2-kinase: HXZ27_23170.
- 2-Phosphoglycolate <=> Glycolate. 2-Phosphoglycolate + H2O <=> Glycolate + Orthophosphate (R01334, EC 3.1.3.18). Catalysed by phosphoglycolate phosphatase: HXZ27_02650, HXZ27_13460, HXZ27_23505.
- Glycolate + Oxygen <=> Glyoxylate + Hydrogen peroxide (R00475, EC 1.1.3.15). Catalysed by glycolate dehydrogenase FAD-linked subunit: HXZ27_28695; glycolate dehydrogenase FAD-binding subunit: HXZ27_01645.
- Glyoxylate + L-Glutamate <=> 2-Oxoglutarate + Glycine. Glycine + 2-Oxoglutarate <=> Glyoxylate + L-Glutamate (R00372, EC 2.6.1.-). Catalysed by 2-aminoadipate transaminase: HXZ27_30860, HXZ27_31705.
- Glyoxylate <=> Glycine. L-Alanine + Glyoxylate <=> Pyruvate + Glycine (R00369, EC 2.6.1.-). Catalysed by 2-aminoadipate transaminase: HXZ27_30860, HXZ27_31705.
- Malonyl-[acp] methyl ester <=> 3-Ketoglutaryl-[acp] methyl ester. Malonyl-[acp] methyl ester + Malonyl-[acyl-carrier protein] <=> 3-Ketoglutaryl-[acp] methyl ester + CO2 + Acyl-carrier protein (R10115, EC 2.3.1.179). Catalysed by 3-oxoacyl-[acyl-carrier-protein] synthase II: HXZ27_13425, HXZ27_13430, HXZ27_18190, HXZ27_18205, fabF, HXZ27_30050.
- 3-Ketoglutaryl-[acp] methyl ester <=> 3-Hydroxyglutaryl-[acp] methyl ester. 3-Ketoglutaryl-[acp] methyl ester + NADPH + H+ <=> 3-Hydroxyglutaryl-[acp] methyl ester + NADP+ (R10116, EC 1.1.1.100). Catalysed by 3-oxoacyl-[acyl-carrier protein] reductase: HXZ27_00790, HXZ27_04330, HXZ27_10175, HXZ27_10800, HXZ27_12500, HXZ27_13450, HXZ27_14050, HXZ27_16030, HXZ27_21800, HXZ27_24585, fabG.
- Glutaryl-[acp] methyl ester <=> 3-Ketopimeloyl-[acp] methyl ester. Glutaryl-[acp] methyl ester + Malonyl-[acyl-carrier protein] <=> 3-Ketopimeloyl-[acp] methyl ester + CO2 + Acyl-carrier protein (R10119, EC 2.3.1.179). Catalysed by 3-oxoacyl-[acyl-carrier-protein] synthase II: HXZ27_13425, HXZ27_13430, HXZ27_18190, HXZ27_18205, fabF, HXZ27_30050.
- 3-Ketopimeloyl-[acp] methyl ester <=> 3-Hydroxypimeloyl-[acp] methyl ester. 3-Ketopimeloyl-[acp] methyl ester + NADPH + H+ <=> 3-Hydroxypimeloyl-[acp] methyl ester + NADP+ (R10120, EC 1.1.1.100). Catalysed by 3-oxoacyl-[acyl-carrier protein] reductase: HXZ27_00790, HXZ27_04330, HXZ27_10175, HXZ27_10800, HXZ27_12500, HXZ27_13450, HXZ27_14050, HXZ27_16030, HXZ27_21800, HXZ27_24585, fabG.
- alpha-D-Sedoheptulopyranose 7-phosphate <=> 2-epi-5-epi-Valiolone. alpha-D-Sedoheptulopyranose 7-phosphate <=> 2-epi-5-epi-Valiolone + Orthophosphate (R10937, EC 4.2.3.152). Catalysed by 2-epi-5-epi-valiolone synthase: HXZ27_14335.
- 1,7-Diphospho-1-epi-valienol <=> NDP-1-epi-valienol 7-phosphate. 1,7-Diphospho-1-epi-valienol + Nucleoside triphosphate <=> NDP-1-epi-valienol 7-phosphate + Diphosphate (R11246, EC 2.7.7.91). Catalysed by valienol-1-phosphate guanylyltransferase: HXZ27_14340.
- dTDP-4-amino-4,6-dideoxy-D-glucose + NDP-1-epi-valienol 7-phosphate <=> dTDP-acarviose-7-phosphate. NDP-1-epi-valienol 7-phosphate + dTDP-4-amino-4,6-dideoxy-D-glucose <=> dTDP-acarviose-7-phosphate (R11247, EC 2.4.-.-). Catalysed by glycosyltransferase AcbS: HXZ27_14375.
- Demethylmenaquinol <=> Menaquinol. Demethylmenaquinol + S-Adenosyl-L-methionine <=> Menaquinol + S-Adenosyl-L-homocysteine (R09736, EC 2.1.1.163). Catalysed by demethylmenaquinone methyltransferase / 2-methoxy-6-polyprenyl-1,4-benzoquinol methylase: HXZ27_01940.
- D-Xylulose <=> D-Xylulose 5-phosphate. ATP + D-Xylulose <=> ADP + D-Xylulose 5-phosphate (R01639, EC 2.7.1.17). Catalysed by xylulokinase: HXZ27_18020, HXZ27_19400, xylB (HXZ27_25560).
- 4-Methylbenzyl alcohol <=> p-Tolualdehyde. 4-Methylbenzyl alcohol + NAD+ <=> p-Tolualdehyde + NADH + H+ (R05282, EC 1.1.1.90). Catalysed by aryl-alcohol dehydrogenase: HXZ27_12885.

Name of this pathway: Metabolic pathways - Micromonospora carbonacea
KEGG pathway mcab01100
